Nitrogen metabolism - Exiguobacterium sp. N4-1P
KEGG pathway exi00910
Organism: Exiguobacterium sp. N4-1P (Prokaryotes > Bacteria > Bacilli > Exiguobacterium)
Genes are placed on KEGG's reference pathway by orthology. The organism may not use every step.
Only part of this genome's gene assignments is listed here.
Class: Metabolism > Energy metabolism

[Reactions]
- Ammonia => L-Glutamine. ATP + L-Glutamate + Ammonia <=> ADP + Orthophosphate + L-Glutamine (R00253, EC 6.3.1.2). Catalysed by glutamine synthetase: glnA (A0126_05460).
- L-Glutamate <=> Ammonia. L-Glutamate + NADP+ + H2O <=> 2-Oxoglutarate + Ammonia + NADPH + H+ (R00248, EC 1.4.1.13). Catalysed by glutamate synthase (NADPH) large chain: A0126_08445.
- L-Glutamine => L-Glutamate. 2 L-Glutamate + NADP+ <=> L-Glutamine + 2-Oxoglutarate + NADPH + H+ (R00114, EC 1.4.1.13). Catalysed by glutamate synthase (NADPH) large chain: A0126_08445.
